One subsystem of KBase model GCF_000184435.1, a genome-scale metabolic model of Mycolicibacterium gilvum Spyr1: 3 reactions and 5 genes.
The model file names no subsystems; reactions are grouped by the subsystem or pathway that their identifiers have in BiGG, VMH, KEGG or MetaCyc, so a group may be only a fragment of its pathway.

1. Sedoheptulose 1,7-bisphosphate D-glyceraldehyde-3-phosphate-lyase, EC 4.1.2.-, 4.1.2.13
   Sedoheptulose 1,7-bisphosphate <-> Glycerone-phosphate + D-Erythrose4-phosphate  (cytosol)
   Genes: MSPYR1_RS02640 or MSPYR1_RS14225
   KEGG R01829

2. D-Fructose 6-phosphate:D-glyceraldehyde-3-phosphate glycolaldehyde transferase, EC 2.2.1.1
   D-fructose-6-phosphate + Glyceraldehyde3-phosphate <-> D-Xylulose5-phosphate + D-Erythrose4-phosphate  (cytosol)
   Genes: MSPYR1_RS14940
   KEGG R01067

3. D-fructose-6-phosphate D-erythrose-4-phosphate-lyase (adding phosphate; acetyl-phosphate-forming), EC 4.1.2.22
   Phosphate + D-fructose-6-phosphate -> H2O + Acetylphosphate + D-Erythrose4-phosphate  (cytosol)
   Genes: MSPYR1_RS13145 and MSPYR1_RS26820
   KEGG R00761

Subsystem: Carbon fixation in photosynthetic organisms